Glucosinolate biosynthesis in Leptospirillum ferriphilum (strain ML-04)
Subsystem of Path2Models BMID000000142241, a genome-scale metabolic model of Leptospirillum ferriphilum (strain ML-04). It holds 3 reactions and 2 genes.
The model assigns no subsystems; reactions are grouped by the KEGG pathway of their KEGG reaction, so a group may be only a fragment of its pathway. Arrows are two-way because the pipeline did not curate directions.

1. L-Valine:2-oxoglutarate aminotransferase (MNXR32586_i), EC 2.6.1.42, 2.6.1.6
   3-methyl-2-oxobutanoate + L-glutamate <=> L-valine zwitterion + 2-oxoglutarate  (intracellular)
   Genes: LFML04_0136 or LFML04_0430
   KEGG R01214

2. L-Isoleucine:2-oxoglutarate aminotransferase (MNXR31743_i), EC 2.6.1.42, 2.6.1.67
   2-oxoglutarate + L-isoleucine zwitterion <=> (S)-3-methyl-2-oxovalerate + L-glutamate  (intracellular)
   Genes: LFML04_0136 or LFML04_0430
   KEGG R02199

3. L-Leucine:2-oxoglutarate aminotransferase (MNXR31792_i), EC 2.6.1.42, 2.6.1.6, 2.6.1.67
   4-methyl-2-oxopentanoate + L-glutamate <=> L-leucine zwitterion + 2-oxoglutarate  (intracellular)
   Genes: LFML04_0136 or LFML04_0430
   KEGG R01090

Genes: LFML04_0136, LFML04_0430